One subsystem of GCA_000024265.1 (dienerlab/2026_strain_course), a genome-scale metabolic model of an organism or community that the file does not name: 19 reactions and 7 genes.

1. L-Leucine:2-oxoglutarate aminotransferase, EC 2.6.1.42
   2-Oxoglutarate + L-Leucine ⇌ L-Glutamate + 4MOP  (cytosol)
   Genes: CP001726_1_382
   KEGG R01090; MetaNetX MNXR96229

2. L-Valine:2-oxoglutarate aminotransferase, EC 2.6.1.42
   2-Oxoglutarate + L-Valine ⇌ L-Glutamate + 3-Methyl-2-oxobutanoate  (cytosol)
   Genes: CP001726_1_382
   KEGG R01214; MetaNetX MNXR96230

3. L-Isoleucine:2-oxoglutarate aminotransferase, EC 2.6.1.42
   2-Oxoglutarate + L-Isoleucine ⇌ L-Glutamate + 3MOP  (cytosol)
   Genes: CP001726_1_382
   KEGG R02199; MetaNetX MNXR96228

4. 2,3-Dihydroxy-3-methylbutanoate hydro-lyase, EC 4.2.1.9
   2,3-Dihydroxy-isovalerate → H2O + 3-Methyl-2-oxobutanoate  (cytosol)
   Genes: CP001726_1_1874
   KEGG R01209; MetaNetX MNXR106867

5. (R)-2,3-Dihydroxy-3-methylbutanoate hydro-lyase, EC 4.2.1.9
   (2R)-2,3-dihydroxy-3-methylbutanoate → H2O + 3-Methyl-2-oxobutanoate  (cytosol)
   Genes: CP001726_1_1874

6. pyruvate:pyruvate acetaldehydetransferase (decarboxylating), EC 2.2.1.6
   H+ + 2 Pyruvate → CO2 + ALCTT  (cytosol)
   Genes: CP001726_1_1873
   KEGG R00006; MetaNetX MNXR106335

7. 2-Acetolactate pyruvate-lyase (carboxylating), EC 2.2.1.6
   ALCTT + TPP ⇌ Pyruvate + 2-Hydroxyethyl-ThPP  (cytosol)
   Genes: CP001726_1_1873
   KEGG R03050; MetaNetX MNXR107912

8. pyruvate:thiamin diphosphate acetaldehydetransferase (decarboxylating), EC 2.2.1.6
   H+ + Pyruvate + TPP → CO2 + 2-Hydroxyethyl-ThPP  (cytosol)
   Genes: CP001726_1_1873
   KEGG R00014; MetaNetX MNXR102428

9. (S)-2-Aceto-2-hydroxybutanoate pyruvate-lyase (carboxylating), EC 2.2.1.6
   2-Hydroxyethyl-ThPP + 2-Oxobutyrate ⇌ TPP + 2-Aceto-2-hydroxybutanoate  (cytosol)
   Genes: CP001726_1_1873

10. (S)-2-Acetolactate pyruvate-lyase (carboxylating), EC 2.2.1.6
   TPP + (2S)-2-hydroxy-2-methyl-3-oxobutanoate ⇌ Pyruvate + 2-Hydroxyethyl-ThPP  (cytosol)
   Genes: CP001726_1_1873

11. rxn05109, EC 2.3.3.21
   H2O + Pyruvate + Acetyl-CoA → H+ + CoA + D-Citramalate  (cytosol)
   Genes: CP001726_1_383
   KEGG R07399; MetaNetX MNXR111048

12. (R)-2-Methylmalate hydro-lyase, EC 4.2.1.35
   D-Citramalate ⇌ H2O + Citraconate  (cytosol)
   Genes: CP001726_1_584
   KEGG R03896; MetaNetX MNXR108509

13. rxn02751
   H2O + Citraconate ⇌ D-erythro-3-Methylmalate  (cytosol)
   Genes: CP001726_1_584
   KEGG R03898; MetaNetX MNXR96730

14. (2R,3S)-3-methylmalate:NAD+ oxidoreductase, EC 1.1.1.85
   NAD + D-erythro-3-Methylmalate → CO2 + NADH + 2-Oxobutyrate  (cytosol)
   Genes: CP001726_1_586
   KEGG R00994; MetaNetX MNXR106779

15. pyruvate:2-oxobutanoate acetaldehydetransferase (decarboxylating), EC 2.2.1.6
   H+ + Pyruvate + 2-Oxobutyrate → CO2 + 2-Aceto-2-hydroxybutanoate  (cytosol)
   Genes: CP001726_1_1873

16. ketol-acid reductoisomerase (2-Acetolactate), EC 1.1.1.86
   H+ + NADPH + 2-Aceto-2-hydroxybutanoate ⇌ NADP + 2,3-Dihydroxy-3-methylvalerate  (cytosol)
   Genes: CP001726_1_1871

17. (R)-2,3-Dihydroxy-3-methylpentanoate hydro-lyase, EC 4.2.1.9
   2,3-Dihydroxy-3-methylvalerate → H2O + 3MOP  (cytosol)
   Genes: CP001726_1_1874

18. dihydroxy-acid dehydratase (2,3-dihydroxy-3-methylpentanoate), EC 4.2.1.9
   2,3-Dihydroxy-3-methylvalerate → H2O + (R)-2-Oxo-3-methylpentanoate  (cytosol)
   Genes: CP001726_1_1874

19. pyruvate:pyruvate acetaldehydetransferase (decarboxylating), EC 2.2.1.6
   H+ + 2 Pyruvate → CO2 + (2S)-2-hydroxy-2-methyl-3-oxobutanoate  (cytosol)
   Genes: CP001726_1_1873

Genes: CP001726_1_1873, CP001726_1_586, CP001726_1_382, CP001726_1_1874, CP001726_1_584, CP001726_1_383, CP001726_1_1871

Subsystem: L-isoleucine biosynthesis II